# Xylene degradation - Streptococcus pneumoniae INV104 (serotype 1)
KEGG pathway sni00622
Organism: Streptococcus pneumoniae INV104 (serotype 1) (Prokaryotes > Bacteria > Bacilli > Streptococcus)
The steps and any description are KEGG's general ones. This genome's genes are matched to them by orthology.
Class: Metabolism > Xenobiotics biodegradation and metabolism

Reactions:
  4-Methylcatechol => 2-Hydroxy-5-methyl-cis,cis-muconic semialdehyde. 4-Methylcatechol + Oxygen <=> 2-Hydroxy-5-methyl-cis,cis-muconic semialdehyde (R05295, EC 1.13.11.2). Catalysed by catechol 2,3-dioxygenase: INV104_00570.
  2-Hydroxy-5-methyl-cis,cis-muconate <=> 2-Oxo-5-methyl-cis-muconate (R05389, EC 5.3.2.6). Catalysed by 4-oxalocrotonate tautomerase: INV104_08810.
  2,3-Dihydroxytoluene => 2-Hydroxy-6-keto-2,4-heptadienoate. 2,3-Dihydroxytoluene + Oxygen <=> 2-Hydroxy-6-keto-2,4-heptadienoate (R04089, EC 1.13.11.2). Catalysed by catechol 2,3-dioxygenase: INV104_00570.
